EMBL GEMs Peptoniphilus senegalensis JC140 type strain JC140: Glycolysis / Gluconeogenesis
Organism: Peptoniphilus senegalensis JC140 type strain JC140
15 reactions and 14 genes.
The model file names no subsystems; reactions are grouped by the subsystem or pathway that their identifiers have in BiGG, VMH, KEGG or MetaCyc, so a group may be only a fragment of its pathway.

- Ethanol + Nicotinamide adenine dinucleotide phosphate ⇌ Acetaldehyde + H+ + Nicotinamide adenine dinucleotide phosphate - reduced in the cytosol. Alcohol dehydrogenase (ethanol, NADP) (EC 1.1.1.1, 1.1.1.184, 1.1.1.2), encoded by WP_019107928.1.
- D-Glycerate 2-phosphate ⇌ H2O + Phosphoenolpyruvate in the cytosol. Enolase (EC 4.2.1.11), encoded by WP_019107556.1.
- ADP + H+ + Phosphoenolpyruvate → ATP + Pyruvate in the cytosol. Pyruvate kinase (EC 2.7.1.40), encoded by WP_019107741.1.
- L-Lactate + Nicotinamide adenine dinucleotide ⇌ H+ + Nicotinamide adenine dinucleotide - reduced + Pyruvate in the cytosol. L-lactate dehydrogenase (EC 1.1.1.27), encoded by WP_019107630.1.
- ATP + H2O + Pyruvate → AMP + 2 H+ + Phosphoenolpyruvate + Phosphate in the cytosol. Phosphoenolpyruvate synthase (EC 2.7.9.2), encoded by WP_019107375.1.
- D-Glycerate 2-phosphate ⇌ 3-Phospho-D-glycerate in the cytosol. Phosphoglycerate mutase (EC 5.4.2.12), encoded by WP_019107557.1 or WP_019108457.1.
- 3-Phospho-D-glycerate + ATP ⇌ 3-Phospho-D-glyceroyl phosphate + ADP in the cytosol. Phosphoglycerate kinase (EC 2.7.2.3), encoded by WP_019107559.1.
- Glyceraldehyde 3-phosphate + Nicotinamide adenine dinucleotide + Phosphate ⇌ 3-Phospho-D-glyceroyl phosphate + H+ + Nicotinamide adenine dinucleotide - reduced in the cytosol. Glyceraldehyde-3-phosphate dehydrogenase (EC 1.2.1.59), encoded by WP_019108047.1.
- 3-Phospho-D-glyceroyl phosphate + H+ + Nicotinamide adenine dinucleotide phosphate - reduced → Glyceraldehyde 3-phosphate + Nicotinamide adenine dinucleotide phosphate + Phosphate in the cytosol. Glyceraldehyde-3-phosphate dehydrogenase (NAD(P)+) (phosphorylating) (EC 1.2.1.59), encoded by WP_019108047.1.
- D-Fructose 1,6-bisphosphate ⇌ Dihydroxyacetone phosphate + Glyceraldehyde 3-phosphate in the cytosol. Fructose-bisphosphate aldolase (EC 4.1.2.13), encoded by WP_019107887.1.
- Dihydroxyacetone phosphate ⇌ Glyceraldehyde 3-phosphate in the cytosol. Triose-phosphate isomerase (EC 5.3.1.1), encoded by WP_019107558.1 or WP_019107559.1.
- D-Fructose 1,6-bisphosphate + H2O → D-Fructose 6-phosphate + Phosphate in the cytosol. Fructose-bisphosphatase (EC 3.1.3.11), encoded by WP_019107189.1.
- ATP + D-Fructose 6-phosphate → ADP + D-Fructose 1,6-bisphosphate + H+ in the cytosol. Phosphofructokinase (EC 2.7.1.11), encoded by WP_019107742.1.
- D-Glucose 6-phosphate + H2O → D-Glucose + Phosphate in the cytosol. Glucose-6-phosphate phosphatase (EC 3.1.3.9), encoded by WP_082210729.1.
- ATP + D-Glucose → ADP + D-Glucose 6-phosphate + H+ in the cytosol. Hexokinase (D-glucose:ATP) (EC 2.7.1.2), no gene assigned.